Pentose and glucuronate interconversions - Mycoplasma leachii 99/014/6
KEGG pathway mlh00040
Organism: Mycoplasma leachii 99/014/6 (Prokaryotes > Bacteria > Mycoplasmatota > Mycoplasma)
Derived from the reference map by orthology, which does not show that the pathway is active here.
Class: Metabolism > Carbohydrate metabolism

Reactions
* D-Glucose 1-phosphate => UDP-glucose. UTP + D-Glucose 1-phosphate <=> Diphosphate + UDP-glucose (R00289, EC 2.7.7.9). Catalysed by UTP--glucose-1-phosphate uridylyltransferase: MLEA_000730.
* D-Ribulose 5-phosphate <=> D-Xylulose 5-phosphate (R01529, EC 5.1.3.1). Catalysed by ribulose-phosphate 3-epimerase: rpe (MLEA_005160), rpe (MLEA_005640).
